B_producta (DriesClose/Validation-PaRMMoSaHN): L-methionine biosynthesis II (plants)
Organism: an organism or community that the file does not name
19 reactions and 2 genes.

- ATP + L-Homoserine → H+ + ADP + O-Phospho-L-homoserine in the cytosol. ATP:L-homoserine O-phosphotransferase (EC 2.7.1.39), no gene assigned. KEGG R01771; MetaNetX MNXR100737.
- O-Phospho-L-homoserine + Selenocysteine → Phosphate + Selenocystathionine in the cytosol. O-phosphorylhomoserine:selenocysteine Se-(3-amino-3-carboxypropyl)transferase (EC 2.5.1.48), encoded by OCPOBL_12685 or OCPOBL_19715.
- H2O + Selenocystathionine → Pyruvate + NH3 + Selenohomocysteine in the cytosol. Selenocystathionine L-homocysteine-lyase (deaminating) (EC 4.4.1.13, 4.4.1.6, 4.4.1.8), encoded by OCPOBL_12685. KEGG R04941; MetaNetX MNXR104316.
- H2O + L-Cystine ⇌ Pyruvate + NH3 + Thiocysteine in the cytosol. L-Cystine L-Cysteine-lyase (deaminating) (EC 4.4.1.1, 4.2.1.15), encoded by OCPOBL_12685 or OCPOBL_19715. KEGG R02408; MetaNetX MNXR96943.
- 5-Methyltetrahydropteroyltri-L-glutamate + Selenohomocysteine ⇌ Tetrahydropteroyltri-L-glutamate + Selenomethionine in the cytosol. 5-methyltetrahydropteroyltri-L-glutamate:L-selenohomocysteine Se-methyltransferase (EC 2.1.1.13), no gene assigned.
- Selenocysteine + O-Acetylhomoserine ⇌ H+ + Acetate + Selenocystathionine in the cytosol. O-Acetylhomoserine succinate-lyase (adding cysteine) (EC 2.5.1.48), encoded by OCPOBL_12685 or OCPOBL_19715.
- O-Acetyl-L-homoserine + L-Cysteine ⇌ H+ + Acetate + Cystathionine in the cytosol. O-Acetyl-L-homoserine succinate-lyase (adding cysteine) (EC 2.5.1.48), encoded by OCPOBL_12685 or OCPOBL_19715.
- H2O + Cystathionine → Pyruvate + NH3 + Homocysteine in the cytosol. Cystathionine L-homocysteine-lyase (deaminating) (EC 4.4.1.13, 4.4.1.6, 4.4.1.8), encoded by OCPOBL_12685.
- Homocysteine + 5-Methyltetrahydropteroyltri-L-glutamate → L-Methionine + Tetrahydropteroyltri-L-glutamate in the cytosol. 5-Methyltetrahydropteroyltri-L-glutamate:L-homocysteine S-methyltransferase (EC 2.1.1.14), no gene assigned. KEGG R04405; MetaNetX MNXR101555.
- H2S + O-Succinyl-L-homoserine ⇌ Succinate + Homocysteine in the cytosol. O4-succinyl-L-homoserine:hydrogen sulfide S-(3-amino-3-carboxypropyl)transferase (EC 2.5.1.48), encoded by OCPOBL_12685 or OCPOBL_19715. KEGG R01288; MetaNetX MNXR104382.
- H+ + Succinate + Cystathionine ⇌ L-Cysteine + O-Succinyl-L-homoserine in the cytosol. O-Succinyl-L-homoserine succinate-lyase (adding cysteine) (EC 2.5.1.48), encoded by OCPOBL_12685 or OCPOBL_19715. KEGG R02508; MetaNetX MNXR107552.
- H2O + L-Cysteine → H+ + Pyruvate + NH3 + H2S in the cytosol. L-Cysteine hydrogen-sulfide-lyase (deaminating; pyruvate-forming) (EC 4.4.1.1, 4.2.1.15), encoded by OCPOBL_12685 or OCPOBL_19715. KEGG R00782; MetaNetX MNXR96994.
- L-Cysteine + O-Succinyl-L-homoserine ⇌ H+ + Succinate + (2R)-2-azaniumyl-4-{[(2R)-2-azaniumyl-2-carboxylatoethyl]sulfanyl}butanoate in the cytosol. O-Succinyl-L-homoserine succinate-lyase (adding cysteine) (EC 2.5.1.48), encoded by OCPOBL_12685 or OCPOBL_19715.
- Selenocysteine + O-Succinylhomoserine ⇌ H+ + Succinate + Selenocystathionine in the cytosol. O4-succinyl-L-homoserine:L-selenocysteine Se-(3-amino-3-carboxypropyl)transferase (EC 2.5.1.48), encoded by OCPOBL_12685 or OCPOBL_19715.
- Selenocysteine + O-Phosphorylhomoserine ⇌ Phosphate + H+ + Selenocystathionine in the cytosol. O-phosphorylhomoserine:selenocysteine Se-(3-amino-3-carboxypropyl)transferase (EC 2.5.1.48), encoded by OCPOBL_12685 or OCPOBL_19715. KEGG R04944; MetaNetX MNXR109239.
- H2O + (2R)-2-azaniumyl-4-{[(2R)-2-azaniumyl-2-carboxylatoethyl]sulfanyl}butanoate → Pyruvate + NH3 + Homocysteine in the cytosol. L-cystathionine L-homocysteine-lyase (deaminating; pyruvate-forming) (EC 4.4.1.13, 4.4.1.6, 4.4.1.8), encoded by OCPOBL_12685.
- MTTL + O-Succinyl-L-homoserine → H+ + L-Methionine + Succinate in the cytosol. O-succinylhomoserine lyase (methanethiol) (EC 2.5.1.48), encoded by OCPOBL_12685 or OCPOBL_19715.
- H2O + H+ + S-Alkyl-L-cysteine → Pyruvate + NH3 + Alkyl thiol in the cytosol. S-Alkyl-L-cysteine alkylthiol-lyase (deaminating) (EC 4.4.1.13, 4.4.1.6, 4.4.1.8), encoded by OCPOBL_12685. KEGG R02953; MetaNetX MNXR107849.
- H2O + H+ + S-Aryl-L-cysteine → Pyruvate + NH3 + RSH in the cytosol. RS-CH2-CH(NH3+)COO- thiol-lyase (deaminating) (EC 4.4.1.13, 4.4.1.6, 4.4.1.8), encoded by OCPOBL_12685. KEGG R03528; MetaNetX MNXR108231.

Genes: OCPOBL_12685, OCPOBL_19715